Biosynthesis of nucleotide sugars - Cyphomyrmex costatus
KEGG pathway ccoa01250
Organism: Cyphomyrmex costatus (Eukaryotes > Animals > Insects > Hymenoptera)
Derived from the reference map by orthology, which does not show that the pathway is active here.
Only part of this genome's gene assignments is listed here.
Class: Pathway map

[UDP-GlcNAc biosynthesis, eukaryotes, Fru-6P => UDP-GlcNAc (module M00892, complete in this genome)]
1. D-Fructose 6-phosphate => D-Glucosamine 6-phosphate. L-Glutamine + D-Fructose 6-phosphate <=> L-Glutamate + D-Glucosamine 6-phosphate (R00768, EC 2.6.1.16). Catalysed by glutamine---fructose-6-phosphate transaminase (isomerizing): Gfat2 (108783033).
2. D-Glucosamine 6-phosphate => N-Acetyl-D-glucosamine 6-phosphate. Acetyl-CoA + D-Glucosamine 6-phosphate <=> CoA + N-Acetyl-D-glucosamine 6-phosphate (R02058, EC 2.3.1.4). Catalysed by glucosamine-phosphate N-acetyltransferase: Gnpnat (108783514).
3. N-Acetyl-D-glucosamine 6-phosphate <=> N-Acetyl-alpha-D-glucosamine 1-phosphate (R08193, EC 5.4.2.3). Catalysed by phosphoacetylglucosamine mutase: nst (108776969).
4. N-Acetyl-alpha-D-glucosamine 1-phosphate => UDP-N-acetyl-alpha-D-glucosamine. UTP + N-Acetyl-alpha-D-glucosamine 1-phosphate <=> Diphosphate + UDP-N-acetyl-alpha-D-glucosamine (R00416, EC 2.7.7.23). Catalysed by UDP-N-acetylglucosamine/UDP-N-acetylgalactosamine diphosphorylase: mmy (108779905).

[UDP-Glc biosynthesis, Glc => UDP-Glc (module M00549, complete in this genome)]
1. alpha-D-Glucose => alpha-D-Glucose 6-phosphate. Reaction R01786 or R02189.
2. alpha-D-Glucose 6-phosphate => D-Glucose 1-phosphate. D-Glucose 1-phosphate <=> alpha-D-Glucose 6-phosphate (R00959, EC 5.4.2.2). Catalysed by phosphoglucomutase: Pgm1 (108781956); phosphoglucomutase / phosphopentomutase: Pgm2a (108774594).
3. D-Glucose 1-phosphate => UDP-glucose. UTP + D-Glucose 1-phosphate <=> Diphosphate + UDP-glucose (R00289, EC 2.7.7.9). Catalysed by UTP--glucose-1-phosphate uridylyltransferase: UGP (108776238).

[GDP-L-Fuc biosynthesis, GDP-Man => GDP-L-Fuc (module M01016, complete in this genome)]
1. GDP-mannose => GDP-4-dehydro-6-deoxy-D-mannose. GDP-mannose <=> GDP-4-dehydro-6-deoxy-D-mannose + H2O (R00888, EC 4.2.1.47). Catalysed by GDPmannose 4,6-dehydratase: Gmd (108771714).
2. GDP-4-dehydro-6-deoxy-D-mannose => GDP-L-fucose. GDP-L-fucose + NADP+ <=> GDP-4-dehydro-6-deoxy-D-mannose + NADPH + H+ (R05692, EC 1.1.1.271). Catalysed by GDP-L-fucose synthase: Gmer (108781798).

[GDP-Man biosynthesis, Fru-6P => GDP-Man (module M01000, complete in this genome)]
1. D-Fructose 6-phosphate <=> D-Mannose 6-phosphate. D-Mannose 6-phosphate <=> D-Fructose 6-phosphate (R00772, EC 5.3.1.8). Catalysed by mannose-6-phosphate isomerase: 108775375.
2. D-Mannose 6-phosphate <=> D-Mannose 1-phosphate (R01818, EC 5.4.2.8). Catalysed by phosphomannomutase: Pmm2 (108781022).
3. D-Mannose 1-phosphate => GDP-mannose. Reaction R00885.

[UDP-Xyl/L-Ara biosynthesis, UDP-Glc => UDP-Xyl => UDP-L-Ala (module M00997, partly present)]
1. UDP-glucose => UDP-glucuronate. UDP-glucose + H2O + 2 NAD+ <=> UDP-glucuronate + 2 NADH + 2 H+ (R00286, EC 1.1.1.22). Catalysed by UDPglucose 6-dehydrogenase: sgl (108782064).
2. UDP-glucuronate => UDP-D-xylose. UDP-glucuronate <=> UDP-D-xylose + CO2 (R01384, EC 4.1.1.35). Catalysed by UDP-glucuronate decarboxylase: Uxs (108772442).
3. UDP-D-xylose <=> UDP-L-arabinose. Reaction R01473.

[Further reactions]
N-Acetylneuraminate 9-phosphate => N-Acetylneuraminate. N-Acetylneuraminate 9-phosphate + H2O <=> N-Acetylneuraminate + Orthophosphate (R01805, EC 3.1.3.29). Catalysed by N-acylneuraminate-9-phosphatase: 108778085.
N-Acetyl-alpha-D-galactosamine 1-phosphate => UDP-N-acetyl-D-galactosamine. UTP + N-Acetyl-alpha-D-galactosamine 1-phosphate <=> Diphosphate + UDP-N-acetyl-D-galactosamine (R10183, EC 2.7.7.83). Catalysed by UDP-N-acetylglucosamine/UDP-N-acetylgalactosamine diphosphorylase: mmy.
myo-Inositol => D-Glucuronate. myo-Inositol + Oxygen <=> D-Glucuronate + H2O (R01184, EC 1.13.99.1). Catalysed by inositol oxygenase: Miox (108775900).
N-Acetyl-D-glucosamine => N-Acetyl-D-glucosamine 6-phosphate. ATP + N-Acetyl-D-glucosamine <=> ADP + N-Acetyl-D-glucosamine 6-phosphate (R01201, EC 2.7.1.59). Catalysed by N-acetylglucosamine kinase: Nagk (108778844).
alpha-D-Galactose => alpha-D-Galactose 1-phosphate. ATP + alpha-D-Galactose <=> ADP + alpha-D-Galactose 1-phosphate (R01092, EC 2.7.1.6). Catalysed by galactokinase: 108776105.
alpha-D-Glucose 6-phosphate <=> D-Fructose 6-phosphate (R13199, EC 5.3.1.9). Catalysed by glucose-6-phosphate isomerase: Pgi (108774292).
N-Acetyl-D-galactosamine => N-Acetyl-alpha-D-galactosamine 1-phosphate. N-Acetyl-D-galactosamine + ATP <=> N-Acetyl-alpha-D-galactosamine 1-phosphate + ADP (R08967, EC 2.7.1.157). Catalysed by N-acetylgalactosamine kinase: Galk (108772814).

[Modules complete in this genome]
UDP-Glc biosynthesis, Glc => UDP-Glc (M00549)
UDP-Gal biosynthesis, Gal => UDP-Gal (M00554)
UDP-GlcNAc biosynthesis, eukaryotes, Fru-6P => UDP-GlcNAc (M00892)
GDP-L-Fuc biosynthesis, GDP-Man => GDP-L-Fuc (M01016)
UDP-GlcNAc biosynthesis, GlcNAc => UDP-GlcNAc (M01003)
GDP-Man biosynthesis, Man => GDP-Man (M01015)
GDP-Man biosynthesis, Fru-6P => GDP-Man (M01000)
